Pentose phosphate pathway in an organism or community that the file does not name
Subsystem of Vibrionaceae_NWS_MAG_00017_testmultiplegenomes (TheMEMOLab/SalmonMicrobialGenomeAtlas_SMGA), a genome-scale metabolic model of an organism or community that the file does not name. It holds 16 reactions and 13 genes.

1. Deoxyribokinase, EC 2.7.1.15
   ATP + 2-deoxy-D-ribose => 2-deoxy-D-ribose 5-phosphate(2-) + ADP + H+  (cytosol)
   Genes: Vibrionaceae_NWS_MAG_00017__testmultiplegenomes.RAST.CDS.2059

2. 2-Deoxy-D-ribose-5-phosphate acetaldehyde-lyase
   2-deoxy-D-ribose 5-phosphate(2-) <=> Acetaldehyde + Glyceraldehyde 3-phosphate  (cytosol)
   Genes: Vibrionaceae_NWS_MAG_00017__testmultiplegenomes.RAST.CDS.2480

3. 2-dehydro-3-deoxy-D-gluconate-6-phosphate
   2-Dehydro-3-deoxy-D-gluconate 6-phosphate <=> Glyceraldehyde 3-phosphate + Pyruvate  (cytosol)
   Genes: Vibrionaceae_NWS_MAG_00017__testmultiplegenomes.RAST.CDS.3041

4. Transaldolase, EC 2.2.1.2
   Glyceraldehyde 3-phosphate + Sedoheptulose 7-phosphate <=> D-Erythrose 4-phosphate + D-Fructose 6-phosphate  (cytosol)
   Genes: Vibrionaceae_NWS_MAG_00017__testmultiplegenomes.RAST.CDS.636

5. Sedoheptulose 1,7-bisphosphate D-glyceraldehyde-3-phosphate-lyase, EC 4.1.2, 4.1.2.13
   Sedoheptulose 1,7-bisphosphate <=> Dihydroxyacetone phosphate + D-Erythrose 4-phosphate  (cytosol)
   Genes: Vibrionaceae_NWS_MAG_00017__testmultiplegenomes.RAST.CDS.1905

6. Transketolase, EC 2.2.1.1
   D-Erythrose 4-phosphate + D-xylulose 5-phosphate(2-) <=> D-Fructose 6-phosphate + Glyceraldehyde 3-phosphate  (cytosol)
   Genes: Vibrionaceae_NWS_MAG_00017__testmultiplegenomes.RAST.CDS.637

7. Transketolase, EC 2.2.1.1
   alpha-D-Ribose 5-phosphate + D-xylulose 5-phosphate(2-) <=> Glyceraldehyde 3-phosphate + Sedoheptulose 7-phosphate  (cytosol)
   Genes: Vibrionaceae_NWS_MAG_00017__testmultiplegenomes.RAST.CDS.637

8. ATPSedoheptulose 7-phosphate 1-phosphotransferase, EC 2.7.1, 2.7.1.11
   ATP + Sedoheptulose 7-phosphate => ADP + H+ + Sedoheptulose 1,7-bisphosphate  (cytosol)
   Genes: Vibrionaceae_NWS_MAG_00017__testmultiplegenomes.RAST.CDS.1315

9. Glucose 6-Phosphate Dehydrogenase, EC 1.1.1.363, 1.1.1.49
   D-Glucose 6-phosphate + NADP+ <=> 6-phospho-D-glucono-1,5-lactone + H+ + NADPH  (cytosol)
   Genes: Vibrionaceae_NWS_MAG_00017__testmultiplegenomes.RAST.CDS.972

10. 6-Phosphogluconolactonase, EC 3.1.1.31
   6-phospho-D-glucono-1,5-lactone + H2O => 6-Phospho-D-gluconate + H+  (cytosol)
   Genes: Vibrionaceae_NWS_MAG_00017__testmultiplegenomes.RAST.CDS.971

11. Phosphogluconate Dehydrogenase, EC 1.1.1.351, 1.1.1.44
   6-Phospho-D-gluconate + NADP+ => CO2 + NADPH + D-ribulose 5-phosphate(2-)  (cytosol)
   Genes: Vibrionaceae_NWS_MAG_00017__testmultiplegenomes.RAST.CDS.970 or Vibrionaceae_NWS_MAG_00017__testmultiplegenomes.RAST.CDS.970

12. Ribulose 5-Phosphate 3-Epimerase, EC 5.1.3.1
   D-ribulose 5-phosphate(2-) <=> D-xylulose 5-phosphate(2-)  (cytosol)
   Genes: Vibrionaceae_NWS_MAG_00017__testmultiplegenomes.RAST.CDS.1515

13. Ribose-5-Phosphate Isomerase, EC 5.3.1.6
   alpha-D-Ribose 5-phosphate <=> D-ribulose 5-phosphate(2-)  (cytosol)
   Genes: Vibrionaceae_NWS_MAG_00017__testmultiplegenomes.RAST.CDS.1900

14. phosphogluconate dehydrogenase, NAD-dependent
   6-Phospho-D-gluconate + NAD+ => CO2 + NADH + D-ribulose 5-phosphate(2-)  (cytosol)
   Genes: Vibrionaceae_NWS_MAG_00017__testmultiplegenomes.RAST.CDS.970

15. Ribokinase, EC 2.7.1.15
   ATP + D-ribose => ADP + H+ + alpha-D-Ribose 5-phosphate  (cytosol)
   Genes: Vibrionaceae_NWS_MAG_00017__testmultiplegenomes.RAST.CDS.2059

16. Phosphoribosylpyrophosphate Synthetase, EC 2.7.6.1
   ATP + alpha-D-Ribose 5-phosphate <=> AMP + H+ + 5-Phospho-alpha-D-ribose 1-diphosphate  (cytosol)
   Genes: Vibrionaceae_NWS_MAG_00017__testmultiplegenomes.RAST.CDS.2247